TgondiiRH (maureencarey/paradigm): Reactions with no subsystem
Organism: an organism or community that the file does not name
15 reactions.

1. generic_biomass
   0.1364 L_Alanine [cytosol] + 0.1349 L_Arginine [cytosol] + 0.6245 L_Asparagine [cytosol] + 0.2994 L_Aspartate [cytosol] + 60.01 ATP [cytoplasm] + 0.0674 L_Cysteine [cytosol] + 0.1353 L_Glutamine [cytosol] + 0.3505 L_Glutamate [cytosol] + 0.1827 Glycine [cytosol] + 0.1063 L_Histidine [cytosol] + 0.3566 L_Isoleucine [cytosol] + 0.3405 L_Leucine [cytosol] + 0.5124 L_Lysine [cytosol] + 0.1019 L_Methionine [cytosol] + 0.1823 L_Phenylalanine [cytosol] + 0.1085 L_Proline [cytosol] + 0.3055 L_Serine [cytosol] + 0.2045 L_Threonine [cytosol] + 0.02095 L_Tryptophan [cytosol] + 0.1379 L_Tyrosine [cytosol] + 0.203 L_Valine [cytosol] → 59.81 ADP [cytoplasm] + biomass [cytosol] + 59.81 H+ [cytoplasm] + 59.806 Phosphate [cytoplasm]

2. protein aggregate reaction for biomass
   0.1364 L Alanyl tRNA Ala + 0.1349 argtrna + 0.6245 asntrna + 0.2994 asptrna + 0.0674 L Cysteinyl tRNA Cys + 0.1 N Formylmethionyl tRNA + 0.1353 glntrna + 0.3505 L Glutamyl tRNA Glu + 0.1827 glytrna + 0.1063 L Histidyl tRNA His + 0.3566 L Isoleucyl tRNA Ile + 0.3405 L Leucyl tRNA Leu + 0.5124 lystrna + 0.1019 L Methionyl tRNA Met + 0.1823 phetrna + 0.1085 protrna + 0.3055 L Seryl tRNA Ser + 0.2045 L Threonyl tRNA Thr + 0.02095 trptrna + 0.1379 L Tyrosyl tRNA Tyr + 0.203 L Valyl tRNA Val → protein  (cytosol)

3. dgl_prod1
   diacylglycerols (total) → diacyl - phosphatidylglycerol (total)  (cytosol)

4. lipid aggregate reaction for biomass
   diacyl - phosphatidylglycerol (total) → lipid  (cytosol)

5. dgl_prod5
   1 2 Diacyl sn glycerol dihexadecanoyl n C160 → diacyl - phosphatidylglycerol (total)  (cytosol)

6. dgl_prod2
   1 2 Diacyl sn glycerol didodecanoyl n C120 → diacyl - phosphatidylglycerol (total)  (cytosol)

7. dgl_prod8
   1 2 Diacyl sn glycerol dioctadec 11 enoyl n C181 → diacyl - phosphatidylglycerol (total)  (cytosol)

8. dgl_prod3
   1 2 Diacyl sn glycerol ditetradecanoyl n C140 → diacyl - phosphatidylglycerol (total)  (cytosol)

9. dgl_prod6
   1 2 Diacyl sn glycerol dihexadec 9 enoyl n C161 → diacyl - phosphatidylglycerol (total)  (cytosol)

10. dgl_prod7
   1 2 Diacyl sn glycerol dioctadecanoyl n C180 → diacyl - phosphatidylglycerol (total)  (cytosol)

11. dgl_prod4
   1 2 Diacyl sn glycerol ditetradec 7 enoyl n C141 → diacyl - phosphatidylglycerol (total)  (cytosol)

12. Cytidylate kinase (dCMP)
   ATP + CTP + DCMP → ADP + CDP + DCDP  (cytoplasm)
   MetaNetX MNXR97055

13. Hydroxyacylglutathione hydrolase
   H2O + (R)-S-Lactoylglutathione → Reduced glutathione + H+ + D-Lactate + Methylglyoxal  (cytoplasm)
   MetaNetX MNXR100356

14. lipid1
   Rtotal c ⇌ Decanoate (n-C10:0) + Dodecanoate (n-C12:0) + Hexadecanoate (n-C16:0) + Hexadecenoate (n-C16:1) + Hexanoate (n-C6:0) + Octadecanoate (n-C18:0) + Octadecenoate (n-C18:1) + Octanoate (n-C8:0) + Tetradecanoate (n-C14:0) + Tetradecenoate (n-C14:1)  (cytoplasm)

15. lipid2
   Rtotalcoa c ⇌ Decanoyl-CoA (n-C10:0CoA) + Dodecanoyl-CoA (n-C12:0CoA) + Hexadecenoyl-CoA (n-C16:1CoA) + Hexanoyl-CoA (n-C6:0CoA) + Octanoyl-CoA (n-C8:0CoA) + Octadecenoyl-CoA (n-C18:1CoA) + Palmitoyl-CoA (n-C16:0CoA) + Stearoyl-CoA (n-C18:0CoA) + Tetradecanoyl-CoA (n-C14:0CoA) + Tetradecenoyl-CoA (n-C14:1CoA)  (cytoplasm)